Lactobacillus aviarius strain UMNLAv10 (Tjmoutinho/Lactobacillus): Nicotinate and nicotinamide metabolism
Organism: Ligilactobacillus aviarius
7 reactions and 6 genes.
The model file names no subsystems; reactions are grouped by the subsystem or pathway that their identifiers have in BiGG, VMH, KEGG or MetaCyc, so a group may be only a fragment of its pathway.

- ATP + N-Ribosylnicotinamide <=> ADP + H+ + Nicotinamide ribonucleotide in the cytosol. ATP:N-ribosylnicotinamide 5'-phosphotransferase (EC 2.7.1.22), encoded by 1606__SBML_DOT:SBML_DOT__peg_._1316.
- ATP + Nicotinamide ribonucleotide <=> NAD + PPi in the cytosol. ATP:nicotinamide-nucleotide adenylyltransferase (EC 2.7.7.1, 2.7.7.18), encoded by 1606__SBML_DOT:SBML_DOT__peg_._1412.
- ATP + NAD <=> NADP + ADP + H+ in the cytosol. ATP:NAD+ 2'-phosphotransferase (EC 2.7.1.23), encoded by 1606__SBML_DOT:SBML_DOT__peg_._342.
- H+ + PRPP + Quinolinate => CO2 + PPi + Nicotinate ribonucleotide in the cytosol. Nicotinate-nucleotide:pyrophosphate phosphoribosyltransferase (carboxylating) (EC 2.4.2.19), encoded by 1606__SBML_DOT:SBML_DOT__peg_._823.
- ATP + Nicotinate ribonucleotide <=> PPi + Deamido-NAD in the cytosol. ATP:nicotinamide-nucleotide adenylyltransferase (EC 2.7.7.1, 2.7.7.18), encoded by 1606__SBML_DOT:SBML_DOT__peg_._1412 or 1606__SBML_DOT:SBML_DOT__peg_._1412.
- ATP + NH3 + Deamido-NAD => NAD + PPi + AMP + 2 H+ in the cytosol. deamido-NAD+:ammonia ligase (AMP-forming) (EC 6.3.1.5, 6.3.5.1), encoded by 1606__SBML_DOT:SBML_DOT__peg_._1083.
- PPi + Nicotinate ribonucleotide <=> PRPP + Niacin in the cytosol. Nicotinate D-ribonucleotide:diphosphate phosphoribosyltransferase (EC 2.4.2.11), encoded by 1606__SBML_DOT:SBML_DOT__peg_._1082.